Nostoc-punctiforme (paromita98/RECONSTRUCTION-OF-GENOME-SCALE-METABOLIC-MODEL): seleno-amino acid detoxification and volatilization I
Organism: Nostoc punctiforme
4 reactions and 1 gene.

1. L-methionine methanethiol-lyase (deaminating;2-oxobutanoate-forming), EC 4.4.1.11
   H2O + L-Methionine -> NH3 + MTTL + 2-Oxobutyrate  (cytosol)
   Genes: NC_010628_1_7942964_7941672
   KEGG R00654; MetaNetX MNXR101474

2. Selenomethionine methanethiol-lyase (deaminating), EC 4.4.1.11
   H2O + Selenomethionine <-> NH3 + 2-Oxobutyrate + Methaneselenol  (cytosol)
   Genes: NC_010628_1_7942964_7941672
   KEGG R04770; MetaNetX MNXR109104

3. L-methionine methanethiol-lyase, EC 4.4.1.11
   L-Methionine <-> MTTL + 2-Aminobut-2-enoate  (cytosol)
   Genes: NC_010628_1_7942964_7941672
   KEGG R08635; MetaNetX MNXR112155

4. 2-Aminobut-2-enoate aminohydrolase (spontaneous), EC 4.4.1.2
   H2O + 2-Aminobut-2-enoate -> NH3 + 2-Oxobutyrate  (cytosol)
   Genes: NC_010628_1_7942964_7941672
   KEGG R08637; MetaNetX MNXR112157